One subsystem of 790 (emmaatlls/git_repository_emma), a genome-scale metabolic model of an organism or community that the file does not name: 5 reactions and 2 genes.
The model file names no subsystems; reactions are grouped by the subsystem or pathway that their identifiers have in BiGG, VMH, KEGG or MetaCyc, so a group may be only a fragment of its pathway.

- L-Glutamate + 3-(Imidazol-4-yl)-2-oxopropyl phosphate ⇌ 2-Oxoglutarate + L-Histidinol phosphate in the cytosol. Histidinol phosphate transaminase (EC 2.6.1.9), encoded by COMOFD_03993. Rhea 23744, 23745; KEGG R03243; MetaNetX MNXR95852.
- Carbamoyl phosphate + L Ornithine ⇌ L-Citrulline + H+ + Phosphate in the cytosol. Ornithine carbamoyltransferase (EC 2.1.3.3), no gene assigned. Rhea 19513, 19514; KEGG R01398; MetaNetX MNXR102137.
- H2O + 1-(5-Phosphoribosyl)-AMP → 1-(5-Phosphoribosyl)-5-[(5-phosphoribosylamino)methylideneamino]imidazole-4-carboxamide in the cytosol. Phosphoribosyl AMP cyclohydrolase (EC 3.5.4.19), no gene assigned. Rhea 20049, 20050; KEGG R04037; MetaNetX MNXR103154.
- L methionine R oxide + Reduced thioredoxin → H2O + L-Methionine + Oxidized thioredoxin in the cytosol. L methionine R oxide reductase  trdrd, encoded by COMOFD_00281. MetaNetX MNXR101485.
- Hydrogen peroxide + L-Methionine → H2O + L methionine R oxide in the cytosol. L methionine R oxide  H2O2, encoded by COMOFD_00281. MetaNetX MNXR101486.

Genes: COMOFD_03993, COMOFD_00281

Subsystem: Amino acids and related molecules